ecoli_k12_genome (kshitijtandon/fisabio-gapseq-workshop), a genome-scale metabolic model of an organism or community that the file does not name: subsystems with one or two reactions (part 1 of 4)

1. pyruvate:thiamin diphosphate acetaldehydetransferase (decarboxylating), EC 1.2.4.1
   H+ + Pyruvate + TPP -> CO2 + 2-Hydroxyethyl-ThPP  (cytosol)
   Genes: NP_414620.1 and (NP_415040.1 or NP_415392.1 or NP_418127.1 or YP_025294.2)
Subsystem: pyruvate fermentation to acetoin III

1. Fe(II):oxygen oxidoreductase, EC 1.16.3.1
   4 H+ + O2 + 4 Fe2+ -> 2 H2O + 4 fe3  (cytosol)
   Genes: NP_417795.1
Subsystem: BACTERIOFERRITIN-PWY

1. Ferrocytochrome-c:oxygen oxidoreductase, EC 1.9.3.1
   4 H+ + O2 + 4 Cytochrome c2+ -> 2 H2O + 4 Cytochrome c3+  (cytosol)
   Genes: NP_414965.1
Subsystem: arsenite oxidation I (respiratory)

1. Ferrocytochrome-c:oxygen oxidoreductase, EC 1.9.3.1
   4 H+ + O2 + 4 Cytochrome c2+ -> 2 H2O + 4 Cytochrome c3+  (cytosol)
   Genes: NP_414965.1
Subsystem: arsenite to oxygen electron transfer (via azurin)

1. Ferrocytochrome-c:oxygen oxidoreductase, EC 1.9.3.1
   4 H+ + O2 + 4 Cytochrome c2+ -> 2 H2O + 4 Cytochrome c3+  (cytosol)
   Genes: NP_414965.1
2. Ferredoxin:NADP+ oxidoreductase, EC 1.18.1.2, 1.6.7.1
   H+ + NADP + 2 Reducedferredoxin -> NADPH + 2 Oxidizedferredoxin  (cytosol)
   Genes: NP_418359.1
Subsystem: NADPH to cytochrome c oxidase via plastocyanin

1. porphobilinogen:(4-[2-carboxyethyl]-3-[carboxymethyl]pyrrol-2-yl)methyltransferase (hydrolysing), EC 2.5.1.61, 4.3.1.8
   H2O + 4 Porphobilinogen -> 4 NH3 + Hydroxymethylbilane  (cytosol)
   Genes: YP_026260.1
Subsystem: dipyrromethane cofactor biosynthesis

1. ATP phosphohydrolase (protein-secreting), EC 7.1.2.2, 3.6.3.14
   H2O + ATP -> Phosphate + H+ + ADP  (cytosol)
   Genes: (NP_414796.2 or NP_415376.4 or NP_415644.1 or NP_416917.1) and (NP_414982.1 or NP_414983.1 or NP_415434.1 or NP_418190.1 or NP_418194.1) and NP_415284.1 and (NP_415286.1 or NP_418181.1) and NP_415406.1 and NP_415407.1 and NP_418187.1 and NP_418188.1 and NP_418189.1 and NP_418191.1
2. ATP phosphohydrolase (lipopolysaccharide-exporting), EC 7.5.2.5, 3.6.3.39
   H2O [cytosol] + ATP [cytosol] + kdo2-lipid a [cytosol] -> Phosphate [cytosol] + H+ [cytosol] + ADP [cytosol] + kdo2-lipid a [extracellular space]
   Genes: NP_414982.1 or NP_414983.1 or NP_415434.1
Subsystem: PWY2B4Q-9

1. ATP phosphohydrolase (protein-secreting), EC 7.1.2.2, 3.6.3.14
   H2O + ATP -> Phosphate + H+ + ADP  (cytosol)
   Genes: (NP_414796.2 or NP_415376.4 or NP_415644.1 or NP_416917.1) and (NP_414982.1 or NP_414983.1 or NP_415434.1 or NP_418190.1 or NP_418194.1) and NP_415284.1 and (NP_415286.1 or NP_418181.1) and NP_415406.1 and NP_415407.1 and NP_418187.1 and NP_418188.1 and NP_418189.1 and NP_418191.1
2. ATP phosphohydrolase (ferric-ion-transporting), EC 3.6.3.30, 7.2.2.e
   H2O [cytosol] + ATP [cytosol] + fe3 [extracellular space] -> Phosphate [cytosol] + H+ [cytosol] + fe3 [cytosol] + ADP [cytosol]
   Genes: NP_414796.2 or NP_415376.4 or NP_415644.1 or NP_416917.1 or NP_414695.1 or NP_415017.1 or NP_415024.4 or NP_415251.1 or NP_416146.1 or NP_416371.4 or NP_416787.1 or NP_417201.1 or NP_417209.1 or NP_418529.1 or NP_418578.1 or NP_418709.1
Subsystem: arsenate detoxification III (mycothiol)

1. ATP phosphohydrolase (protein-secreting), EC 7.1.2.2, 3.6.3.14
   H2O + ATP -> Phosphate + H+ + ADP  (cytosol)
   Genes: (NP_414796.2 or NP_415376.4 or NP_415644.1 or NP_416917.1) and (NP_414982.1 or NP_414983.1 or NP_415434.1 or NP_418190.1 or NP_418194.1) and NP_415284.1 and (NP_415286.1 or NP_418181.1) and NP_415406.1 and NP_415407.1 and NP_418187.1 and NP_418188.1 and NP_418189.1 and NP_418191.1
2. ATP phosphohydrolase (ferric-ion-transporting), EC 3.6.3.30, 7.2.2.e
   H2O [cytosol] + ATP [cytosol] + fe3 [extracellular space] -> Phosphate [cytosol] + H+ [cytosol] + fe3 [cytosol] + ADP [cytosol]
   Genes: NP_414796.2 or NP_415376.4 or NP_415644.1 or NP_416917.1 or NP_414695.1 or NP_415017.1 or NP_415024.4 or NP_415251.1 or NP_416146.1 or NP_416371.4 or NP_416787.1 or NP_417201.1 or NP_417209.1 or NP_418529.1 or NP_418578.1 or NP_418709.1
Subsystem: arsenate detoxification II

1. ATP phosphohydrolase (protein-secreting), EC 7.1.2.2, 3.6.3.14
   H2O + ATP -> Phosphate + H+ + ADP  (cytosol)
   Genes: (NP_414796.2 or NP_415376.4 or NP_415644.1 or NP_416917.1) and (NP_414982.1 or NP_414983.1 or NP_415434.1 or NP_418190.1 or NP_418194.1) and NP_415284.1 and (NP_415286.1 or NP_418181.1) and NP_415406.1 and NP_415407.1 and NP_418187.1 and NP_418188.1 and NP_418189.1 and NP_418191.1
2. ATP phosphohydrolase (ferric-ion-transporting), EC 3.6.3.30, 7.2.2.e
   H2O [cytosol] + ATP [cytosol] + fe3 [extracellular space] -> Phosphate [cytosol] + H+ [cytosol] + fe3 [cytosol] + ADP [cytosol]
   Genes: NP_414796.2 or NP_415376.4 or NP_415644.1 or NP_416917.1 or NP_414695.1 or NP_415017.1 or NP_415024.4 or NP_415251.1 or NP_416146.1 or NP_416371.4 or NP_416787.1 or NP_417201.1 or NP_417209.1 or NP_418529.1 or NP_418578.1 or NP_418709.1
Subsystem: roxarsone degradation I

1. ATP phosphohydrolase (protein-secreting), EC 7.1.2.2, 3.6.3.14
   H2O + ATP -> Phosphate + H+ + ADP  (cytosol)
   Genes: (NP_414796.2 or NP_415376.4 or NP_415644.1 or NP_416917.1) and (NP_414982.1 or NP_414983.1 or NP_415434.1 or NP_418190.1 or NP_418194.1) and NP_415284.1 and (NP_415286.1 or NP_418181.1) and NP_415406.1 and NP_415407.1 and NP_418187.1 and NP_418188.1 and NP_418189.1 and NP_418191.1
2. ATP phosphohydrolase (lipopolysaccharide-exporting), EC 7.5.2.5, 3.6.3.39
   H2O [cytosol] + ATP [cytosol] + kdo2-lipid a [cytosol] -> Phosphate [cytosol] + H+ [cytosol] + ADP [cytosol] + kdo2-lipid a [extracellular space]
   Genes: NP_414982.1 or NP_414983.1 or NP_415434.1
Subsystem: PWY-8421

1. ATP phosphohydrolase (protein-secreting), EC 7.1.2.2, 3.6.3.14
   H2O + ATP -> Phosphate + H+ + ADP  (cytosol)
   Genes: (NP_414796.2 or NP_415376.4 or NP_415644.1 or NP_416917.1) and (NP_414982.1 or NP_414983.1 or NP_415434.1 or NP_418190.1 or NP_418194.1) and NP_415284.1 and (NP_415286.1 or NP_418181.1) and NP_415406.1 and NP_415407.1 and NP_418187.1 and NP_418188.1 and NP_418189.1 and NP_418191.1
2. ATP phosphohydrolase (lipopolysaccharide-exporting), EC 7.5.2.5, 3.6.3.39
   H2O [cytosol] + ATP [cytosol] + kdo2-lipid a [cytosol] -> Phosphate [cytosol] + H+ [cytosol] + ADP [cytosol] + kdo2-lipid a [extracellular space]
   Genes: NP_414982.1 or NP_414983.1 or NP_415434.1
Subsystem: PWY-8422

1. ATP phosphohydrolase (protein-secreting), EC 7.1.2.2, 3.6.3.14
   H2O + ATP -> Phosphate + H+ + ADP  (cytosol)
   Genes: (NP_414796.2 or NP_415376.4 or NP_415644.1 or NP_416917.1) and (NP_414982.1 or NP_414983.1 or NP_415434.1 or NP_418190.1 or NP_418194.1) and NP_415284.1 and (NP_415286.1 or NP_418181.1) and NP_415406.1 and NP_415407.1 and NP_418187.1 and NP_418188.1 and NP_418189.1 and NP_418191.1
2. ATP phosphohydrolase (lipopolysaccharide-exporting), EC 7.5.2.5, 3.6.3.39
   H2O [cytosol] + ATP [cytosol] + kdo2-lipid a [cytosol] -> Phosphate [cytosol] + H+ [cytosol] + ADP [cytosol] + kdo2-lipid a [extracellular space]
   Genes: NP_414982.1 or NP_414983.1 or NP_415434.1
Subsystem: PWY-8423

1. ATP phosphohydrolase (protein-secreting), EC 7.1.2.2, 3.6.3.14
   H2O + ATP -> Phosphate + H+ + ADP  (cytosol)
   Genes: (NP_414796.2 or NP_415376.4 or NP_415644.1 or NP_416917.1) and (NP_414982.1 or NP_414983.1 or NP_415434.1 or NP_418190.1 or NP_418194.1) and NP_415284.1 and (NP_415286.1 or NP_418181.1) and NP_415406.1 and NP_415407.1 and NP_418187.1 and NP_418188.1 and NP_418189.1 and NP_418191.1
2. phosphate-transporting ATPase, EC 3.6.3.27, 3.A.1.7.-, 7.3.2.1
   H2O [cytosol] + ATP [cytosol] + Phosphate [extracellular space] -> 2 Phosphate [cytosol] + H+ [cytosol] + ADP [cytosol]
   Genes: ((NP_415406.1 or NP_415434.1) and NP_415407.1 and NP_418181.1) or NP_414796.2 or NP_416293.1 or NP_417907.2 or NP_417910.1 or NP_418184.1
Subsystem: PI-ABC-TRANS

1. ATP phosphohydrolase (protein-secreting), EC 7.1.2.2, 3.6.3.14
   H2O + ATP -> Phosphate + H+ + ADP  (cytosol)
   Genes: (NP_414796.2 or NP_415376.4 or NP_415644.1 or NP_416917.1) and (NP_414982.1 or NP_414983.1 or NP_415434.1 or NP_418190.1 or NP_418194.1) and NP_415284.1 and (NP_415286.1 or NP_418181.1) and NP_415406.1 and NP_415407.1 and NP_418187.1 and NP_418188.1 and NP_418189.1 and NP_418191.1
Subsystem: NA-F0F1ATPSYN

1. L-Glutamate:NADP+ oxidoreductase (transaminating), EC 1.4.1.13, 2.6.1.53
   H+ + NADPH + 2-Oxoglutarate + L-Glutamine -> NADP + 2 L-Glutamate  (cytosol)
   Genes: (NP_416963.1 or NP_417363.2 or NP_417680.1) and NP_417679.2
Subsystem: L-glutamine degradation II

1. carbonate hydro-lyase (carbon-dioxide-forming), EC 4.2.1.1
   H+ + H2CO3 <-> H2O + CO2  (cytosol)
   Genes: NP_416779.2 and NP_416780.1 and NP_416785.1 and NP_416789.2
2. phosphate:oxaloacetate carboxy-lyase (adding phosphate;phosphoenolpyruvate-forming), EC 4.1.1.31
   H2O + CO2 + Phosphoenolpyruvate -> Phosphate + H+ + Oxaloacetate  (cytosol)
   Genes: NP_418391.1
Subsystem: CO2 fixation into oxaloacetate (anaplerotic)

1. ATP:nicotinamide-nucleotide adenylyltransferase, EC 2.7.7.1
   ATP + Nicotinamide ribonucleotide <-> PPi + NAD  (cytosol)
   Genes: NP_415172.1 or NP_418807.4
2. ATP:nicotinamide-nucleotide adenylyltransferase, EC 2.7.7.1
   ATP + Nicotinate ribonucleotide <-> PPi + Deamido-NAD  (cytosol)
   Genes: NP_415172.1 or NP_418807.4
Subsystem: NAD biosynthesis III (from nicotinamide)

1. Carbon-dioxide:ammonia ligase (ADP-forming,carbamate-phosphorylating), EC 6.3.4.16, 2.7.2.5
   H2O + CO2 + NH3 + 2 ATP -> Phosphate + 3 H+ + 2 ADP + Carbamoylphosphate  (cytosol)
   Genes: NP_414574.1
Subsystem: guadinomine B biosynthesis

1. ATP:riboflavin 5'-phosphotransferase, EC 2.7.1.26
   Riboflavin + ATP -> H+ + ADP + FMN  (cytosol)
   Genes: NP_414566.1
2. ATP:FMN adenylyltransferase, EC 2.7.7.2
   ATP + FMN <-> PPi + FAD  (cytosol)
   Genes: NP_414566.1
Subsystem: flavin biosynthesis IV (mammalian)

1. ATP:L-methionine S-adenosyltransferase, EC 2.5.1.6, 2.4.2.13
   H2O + ATP + L-Methionine -> PPi + Phosphate + H+ + S-Adenosyl-L-methionine  (cytosol)
   Genes: NP_417417.1
2. ATP:L-selenomethione S-adenosyltransferase, EC 2.5.1.6, 2.4.2.13
   H2O + ATP + Selenomethionine -> PPi + Phosphate + H+ + Se-Adenosylselenomethionine  (cytosol)
   Genes: NP_417417.1
Subsystem: L-methionine degradation I (to L-homocysteine)

1. ATP:L-methionine S-adenosyltransferase, EC 2.5.1.6, 2.4.2.13
   H2O + ATP + L-Methionine -> PPi + Phosphate + H+ + S-Adenosyl-L-methionine  (cytosol)
   Genes: NP_417417.1
2. ATP:L-selenomethione S-adenosyltransferase, EC 2.5.1.6, 2.4.2.13
   H2O + ATP + Selenomethionine -> PPi + Phosphate + H+ + Se-Adenosylselenomethionine  (cytosol)
   Genes: NP_417417.1
Subsystem: S-adenosyl-L-methionine biosynthesis

1. S-adenosyl-L-methionine carboxy-lyase [(5-deoxy-5-adenosyl)(3-aminopropyl)methylsulfonium-forming], EC 4.1.1.50
   H+ + S-Adenosyl-L-methionine -> CO2 + S-Adenosylmethioninamine  (cytosol)
   Genes: NP_414662.1
2. S-adenosylmethioninamine:spermidine 3-aminopropyltransferase, EC 2.5.1.22
   S-Adenosylmethioninamine + Spermidine <-> H+ + 5-Methylthioadenosine + Spermine  (cytosol)
   Genes: NP_414663.1
Subsystem: spermine biosynthesis

1. S-adenosyl-L-methionine carboxy-lyase [(5-deoxy-5-adenosyl)(3-aminopropyl)methylsulfonium-forming], EC 4.1.1.50
   H+ + S-Adenosyl-L-methionine -> CO2 + S-Adenosylmethioninamine  (cytosol)
   Genes: NP_414662.1
2. L-lysine carboxy-lyase (cadaverine-forming), EC 4.1.1.18
   H+ + L-Lysine -> CO2 + Cadaverine  (cytosol)
   Genes: NP_414728.1 or NP_415220.1 or NP_417440.4 or NP_418541.2 or NP_418555.1
Subsystem: aminopropylcadaverine biosynthesis

1. S-adenosyl-L-methionine carboxy-lyase [(5-deoxy-5-adenosyl)(3-aminopropyl)methylsulfonium-forming], EC 4.1.1.50
   H+ + S-Adenosyl-L-methionine -> CO2 + S-Adenosylmethioninamine  (cytosol)
   Genes: NP_414662.1
2. L-arginine carboxy-lyase (agmatine-forming), EC 4.1.1.19
   H+ + L-Arginine -> CO2 + Agmatine  (cytosol)
   Genes: NP_414728.1 or NP_415220.1 or NP_417413.1 or NP_417440.4 or NP_418541.2 or NP_418555.1
Subsystem: spermidine biosynthesis III

1. AMP phosphoribohydrolase, EC 3.2.2.4
   H2O + AMP -> ribose-5-phosphate + Adenine  (cytosol)
   Genes: NP_416489.1
2. AMP phosphoribohydrolase, EC 3.2.2.4
   H2O + AMP -> Adenine + alpha-D-Ribose 5-phosphate  (cytosol)
   Genes: NP_416489.1
Subsystem: adenosine nucleotides degradation III

1. ATP:adenosine 5'-phosphotransferase, EC 2.7.1.74
   ATP + Adenosine -> H+ + ADP + AMP  (cytosol)
Subsystem: adenine and adenosine salvage VI

1. Pyruvaldehyde:NAD+ oxidoreductase, EC 1.2.1.22
   H2O + NAD + 2-Oxopropanal -> 2 H+ + Pyruvate + NADH  (cytosol)
   Genes: NP_414846.1 or NP_415816.1 or NP_415903.4 or NP_415933.1 or NP_415961.1 or NP_416042.2 or NP_417147.1 or NP_418045.4
2. (S)-lactaldehyde:NAD+ oxidoreductase, EC 1.2.1.21
   H2O + NAD + L-Lactaldehyde -> 2 H+ + NADH + L-Lactate  (cytosol)
   Genes: NP_414846.1 or NP_415816.1 or NP_415903.4 or NP_415933.1 or NP_415961.1 or NP_416042.2 or NP_417147.1 or NP_418045.4
Subsystem: L-lactaldehyde degradation (aerobic)

1. Pyruvaldehyde:NAD+ oxidoreductase, EC 1.2.1.22
   H2O + NAD + 2-Oxopropanal -> 2 H+ + Pyruvate + NADH  (cytosol)
   Genes: NP_414846.1 or NP_415816.1 or NP_415903.4 or NP_415933.1 or NP_415961.1 or NP_416042.2 or NP_417147.1 or NP_418045.4
Subsystem: methylglyoxal degradation VII

1. (S)-malate:NAD+ oxidoreductase (decarboxylating), EC 1.1.1.38
   NAD + L-Malate -> CO2 + Pyruvate + NADH  (cytosol)
   Genes: NP_415996.2
2. oxaloacetate carboxy-lyase (pyruvate-forming), EC 1.1.1.38
   H+ + Oxaloacetate -> CO2 + Pyruvate  (cytosol)
   Genes: NP_415996.2 or NP_416364.1 or NP_416958.1
Subsystem: L-malate degradation II

1. (R)-Malate:NAD+ oxidoreductase (decarboxylating), EC 1.1.1.83
   NAD + D-Malate -> CO2 + Pyruvate + NADH  (cytosol)
   Genes: NP_416314.1
Subsystem: D-malate degradation

1. (R)-Malate:NAD+ oxidoreductase (decarboxylating), EC 1.1.1.83
   NAD + D-Malate -> CO2 + Pyruvate + NADH  (cytosol)
   Genes: NP_416314.1
2. (R)-Malate hydro-lyase, EC 4.2.1.31
   D-Malate <-> H2O + Maleate  (cytosol)
   Genes: NP_414613.1
Subsystem: gentisate degradation II

1. oxaloacetate carboxy-lyase (pyruvate-forming), EC 1.1.1.38
   H+ + Oxaloacetate -> CO2 + Pyruvate  (cytosol)
   Genes: NP_415996.2 or NP_416364.1 or NP_416958.1
2. D-4-Hydroxy-2-oxoglutarate glyoxylate-lyase, EC 4.1.2.55, 4.1.2.14
   (2R)-2-hydroxy-4-oxopentanedioate <-> Pyruvate + Glyoxalate  (cytosol)
   Genes: NP_416364.1
Subsystem: methylgallate degradation

1. D-serine ammonia-lyase, EC 4.3.1.18, 4.2.1.14
   D-Serine -> Pyruvate + NH3  (cytosol)
   Genes: NP_416867.1
Subsystem: D-serine degradation

1. acetaldehyde:NAD+ oxidoreductase (CoA-acetylating), EC 1.2.1.10
   NAD + CoA + Acetaldehyde <-> H+ + NADH + Acetyl-CoA  (cytosol)
   Genes: NP_414885.1 or NP_416950.1
2. butanal:NAD+ oxidoreductase (CoA-acylating), EC 1.2.1.57
   NAD + CoA + Butanal <-> H+ + NADH + Butyryl-CoA  (cytosol)
   Genes: NP_414885.1 or NP_415757.1 or NP_416950.1
Subsystem: 2-aminoethylphosphonate degradation I

1. acetaldehyde:NAD+ oxidoreductase (CoA-acetylating), EC 1.2.1.10
   NAD + CoA + Acetaldehyde <-> H+ + NADH + Acetyl-CoA  (cytosol)
   Genes: NP_414885.1 or NP_416950.1
2. butanal:NAD+ oxidoreductase (CoA-acylating), EC 1.2.1.57
   NAD + CoA + Butanal <-> H+ + NADH + Butyryl-CoA  (cytosol)
   Genes: NP_414885.1 or NP_415757.1 or NP_416950.1
Subsystem: triethylamine degradation

1. acetaldehyde:NAD+ oxidoreductase (CoA-acetylating), EC 1.2.1.10
   NAD + CoA + Acetaldehyde <-> H+ + NADH + Acetyl-CoA  (cytosol)
   Genes: NP_414885.1 or NP_416950.1
2. butanal:NAD+ oxidoreductase (CoA-acylating), EC 1.2.1.57
   NAD + CoA + Butanal <-> H+ + NADH + Butyryl-CoA  (cytosol)
   Genes: NP_414885.1 or NP_415757.1 or NP_416950.1
Subsystem: sulfoacetaldehyde degradation IV

1. Acetate:CoA ligase (ADP-forming), EC 6.2.1.13
   ATP + CoA + Acetate <-> Phosphate + ADP + Acetyl-CoA  (cytosol)
   Genes: NP_417079.1
2. Propanoate:CoA ligase (ADP-forming), EC 6.2.1.13
   ATP + CoA + Propionate <-> Phosphate + ADP + Propionyl-CoA  (cytosol)
   Genes: NP_417079.1
Subsystem: acetate and ATP formation from acetyl-CoA II

1. acetyl-CoA:phosphate acetyltransferase, EC 2.3.1.8
   Phosphate + Acetyl-CoA <-> CoA + Acetylphosphate  (cytosol)
   Genes: NP_416800.1 or NP_416953.1
2. ATP:acetate phosphotransferase, EC 2.7.2.15, 2.7.2.1
   ATP + Acetate <-> ADP + Acetylphosphate  (cytosol)
   Genes: NP_416799.1 or NP_416956.1 or NP_417585.2
Subsystem: acetate and ATP formation from acetyl-CoA I

1. acetyl-CoA:phosphate acetyltransferase, EC 2.3.1.8
   Phosphate + Acetyl-CoA <-> CoA + Acetylphosphate  (cytosol)
   Genes: NP_416800.1 or NP_416953.1
2. acetyl-phosphate:sulfite S-acetyltransferase (acyl-phosphate hydrolysing, 2-oxoethyl-forming), EC 2.3.3.15, 4.4.1.12
   Phosphate + Sulfoacetaldehyde -> Acetylphosphate + Sulfite  (cytosol)
   Genes: YP_025294.2
Subsystem: sulfoacetaldehyde degradation I

1. acetyl-CoA:phosphate acetyltransferase, EC 2.3.1.8
   Phosphate + Acetyl-CoA <-> CoA + Acetylphosphate  (cytosol)
   Genes: NP_416800.1 or NP_416953.1
2. ATP:acetate phosphotransferase, EC 2.7.2.15, 2.7.2.1
   ATP + Acetate <-> ADP + Acetylphosphate  (cytosol)
   Genes: NP_416799.1 or NP_416956.1 or NP_417585.2
Subsystem: pyruvate fermentation to acetate II

1. acetyl-CoA:phosphate acetyltransferase, EC 2.3.1.8
   Phosphate + Acetyl-CoA <-> CoA + Acetylphosphate  (cytosol)
   Genes: NP_416800.1 or NP_416953.1
2. acetyl-phosphate:sulfite S-acetyltransferase (acyl-phosphate hydrolysing, 2-oxoethyl-forming), EC 2.3.3.15, 4.4.1.12
   Phosphate + Sulfoacetaldehyde -> Acetylphosphate + Sulfite  (cytosol)
   Genes: YP_025294.2
Subsystem: sulfolactate degradation II

1. Acetyl-CoA:acetyl-CoA C-acetyltransferase, EC 2.3.1.16, 2.3.1.9
   2 Acetyl-CoA <-> CoA + Acetoacetyl-CoA  (cytosol)
   Genes: NP_415915.1 or NP_416728.1 or NP_416844.1 or NP_417321.2 or YP_026272.1
2. butanoyl-CoA:acetyl-CoA C-butanoyltransferase, EC 2.3.1.16, 2.3.1.9
   Acetyl-CoA + Butyryl-CoA <-> CoA + 3-Oxohexanoyl-CoA  (cytosol)
   Genes: NP_415915.1 or NP_416728.1 or NP_416844.1 or NP_417321.2 or YP_026272.1
Subsystem: polyhydroxybutanoate biosynthesis

1. L-Glutamate:NAD+ oxidoreductase (deaminating), EC 1.4.1.3
   H2O + NAD + L-Glutamate <-> H+ + NH3 + NADH + 2-Oxoglutarate  (cytosol)
   Genes: NP_416275.1
Subsystem: L-glutamate degradation I

1. L-Glutamate:NAD+ oxidoreductase (deaminating), EC 1.4.1.3
   H2O + NAD + L-Glutamate <-> H+ + NH3 + NADH + 2-Oxoglutarate  (cytosol)
   Genes: NP_416275.1
2. L-Glutamate:NADP+ oxidoreductase (deaminating), EC 1.4.1.4
   H2O + NADP + L-Glutamate <-> H+ + NH3 + NADPH + 2-Oxoglutarate  (cytosol)
   Genes: (NP_416963.1 or NP_417363.2 or NP_417680.1) and NP_417679.2
Subsystem: L-glutamate biosynthesis II

1. L-Glutamate:NAD+ oxidoreductase (deaminating), EC 1.4.1.3
   H2O + NAD + L-Glutamate <-> H+ + NH3 + NADH + 2-Oxoglutarate  (cytosol)
   Genes: NP_416275.1
2. L-Glutamate:NADP+ oxidoreductase (deaminating), EC 1.4.1.4
   H2O + NADP + L-Glutamate <-> H+ + NH3 + NADPH + 2-Oxoglutarate  (cytosol)
   Genes: (NP_416963.1 or NP_417363.2 or NP_417680.1) and NP_417679.2
Subsystem: L-glutamate degradation X

1. L-Glutamate:NAD+ oxidoreductase (deaminating), EC 1.4.1.3
   H2O + NAD + L-Glutamate <-> H+ + NH3 + NADH + 2-Oxoglutarate  (cytosol)
   Genes: NP_416275.1
Subsystem: ethene biosynthesis IV (engineered)

1. L-Glutamate:NADP+ oxidoreductase (deaminating), EC 1.4.1.4
   H2O + NADP + L-Glutamate <-> H+ + NH3 + NADPH + 2-Oxoglutarate  (cytosol)
   Genes: (NP_416963.1 or NP_417363.2 or NP_417680.1) and NP_417679.2
Subsystem: L-glutamate biosynthesis III

1. 5-oxo-L-proline amidohydrolase (ATP-hydrolysing), EC 3.5.2.9
   2 H2O + ATP + 5-Oxoproline -> Phosphate + H+ + ADP + L-Glutamate  (cytosol)
   Genes: NP_415241.1
Subsystem: 5-oxo-L-proline metabolism

1. L-Glutamine amidohydrolase, EC 6.3.5.5, 2.7.2.9
   H2O + L-Glutamine -> NH3 + L-Glutamate  (cytosol)
   Genes: NP_414573.1 and NP_414574.1 and NP_416527.1
2. D-Glutamine amidohydrolase, EC 3.5.1.38, 3.5.1.2
   H2O + D-Glutamine -> NH3 + D-Glutamate  (cytosol)
   Genes: NP_416527.1
Subsystem: L-glutamine degradation I

1. L-Glutamine amidohydrolase, EC 6.3.5.5, 2.7.2.9
   H2O + L-Glutamine -> NH3 + L-Glutamate  (cytosol)
   Genes: NP_414573.1 and NP_414574.1 and NP_416527.1
2. D-Glutamine amidohydrolase, EC 3.5.1.38, 3.5.1.2
   H2O + D-Glutamine -> NH3 + D-Glutamate  (cytosol)
   Genes: NP_416527.1
Subsystem: L-glutamate biosynthesis I

1. L-Alanine:2-oxoglutarate aminotransferase, EC 2.6.1.2
   2-Oxoglutarate + L-Alanine <-> Pyruvate + L-Glutamate  (cytosol)
   Genes: NP_416793.1
Subsystem: L-alanine biosynthesis II

1. 2,5-dioxopentanoate:NADP+ 5-oxidoreductase, EC 1.2.1.3, 1.1.1.70
   H2O + NADP + 2,5-Dioxopentanoate <-> 2 H+ + NADPH + 2-Oxoglutarate  (cytosol)
   Genes: NP_414846.1 or NP_415816.1 or NP_415903.4 or NP_415933.1 or NP_415961.1 or NP_416042.2 or NP_416260.1 or NP_417147.1 or NP_418045.4
Subsystem: trans-4-hydroxy-L-proline degradation II

1. 2,5-dioxopentanoate:NADP+ 5-oxidoreductase, EC 1.2.1.3, 1.1.1.70
   H2O + NADP + 2,5-Dioxopentanoate <-> 2 H+ + NADPH + 2-Oxoglutarate  (cytosol)
   Genes: NP_414846.1 or NP_415816.1 or NP_415903.4 or NP_415933.1 or NP_415961.1 or NP_416042.2 or NP_416260.1 or NP_417147.1 or NP_418045.4
2. L-Arabinonate hydro-lyase, EC 4.2.1.25
   L-Arabinonate -> H2O + 2-Dehydro-3-deoxy-L-pentonate  (cytosol)
   Genes: YP_026248.1
Subsystem: L-arabinose degradation III

1. 5-Dehydro-4-deoxy-D-glucarate hydro-lyase (decarboxylating), EC 4.2.1.41
   H+ + 5-Dehydro-4-deoxy-D-glucarate -> H2O + CO2 + 2,5-Dioxopentanoate  (cytosol)
2. 2,5-dioxopentanoate:NADP+ 5-oxidoreductase, EC 1.2.1.3, 1.1.1.70
   H2O + NADP + 2,5-Dioxopentanoate <-> 2 H+ + NADPH + 2-Oxoglutarate  (cytosol)
   Genes: NP_414846.1 or NP_415816.1 or NP_415903.4 or NP_415933.1 or NP_415961.1 or NP_416042.2 or NP_416260.1 or NP_417147.1 or NP_418045.4
Subsystem: D-galacturonate degradation II

1. 5-Dehydro-4-deoxy-D-glucarate hydro-lyase (decarboxylating), EC 4.2.1.41
   H+ + 5-Dehydro-4-deoxy-D-glucarate -> H2O + CO2 + 2,5-Dioxopentanoate  (cytosol)
2. 2,5-dioxopentanoate:NADP+ 5-oxidoreductase, EC 1.2.1.3, 1.1.1.70
   H2O + NADP + 2,5-Dioxopentanoate <-> 2 H+ + NADPH + 2-Oxoglutarate  (cytosol)
   Genes: NP_414846.1 or NP_415816.1 or NP_415903.4 or NP_415933.1 or NP_415961.1 or NP_416042.2 or NP_416260.1 or NP_417147.1 or NP_418045.4
Subsystem: D-glucuronate degradation II

1. 2,5-dioxopentanoate:NADP+ 5-oxidoreductase, EC 1.2.1.3, 1.1.1.70
   H2O + NADP + 2,5-Dioxopentanoate <-> 2 H+ + NADPH + 2-Oxoglutarate  (cytosol)
   Genes: NP_414846.1 or NP_415816.1 or NP_415903.4 or NP_415933.1 or NP_415961.1 or NP_416042.2 or NP_416260.1 or NP_417147.1 or NP_418045.4
Subsystem: L-lyxonate degradation

1. 2,5-dioxopentanoate:NADP+ 5-oxidoreductase, EC 1.2.1.3, 1.1.1.70
   H2O + NADP + 2,5-Dioxopentanoate <-> 2 H+ + NADPH + 2-Oxoglutarate  (cytosol)
   Genes: NP_414846.1 or NP_415816.1 or NP_415903.4 or NP_415933.1 or NP_415961.1 or NP_416042.2 or NP_416260.1 or NP_417147.1 or NP_418045.4
2. D-Xylonate hydro-lyase, EC 4.2.1.82
   D-Xylonate -> H2O + 2-Dehydro-3-deoxy-D-xylonate  (cytosol)
   Genes: NP_414803.1 or NP_418717.1
Subsystem: D-xylose degradation V

1. oxalate:oxygen oxidoreductase, EC 1.2.3.4
   2 H+ + O2 + Oxalate -> 2 CO2 + H2O2  (cytosol)
   Genes: NP_418188.1
Subsystem: oxalate degradation IV

1. UDP-glucose:NAD+ 6-oxidoreductase, EC 1.1.1.22
   H2O + 2 NAD + UDP-glucose <-> 3 H+ + 2 NADH + UDPglucuronate  (cytosol)
   Genes: NP_416532.1
Subsystem: UDP-alpha-D-glucuronate biosynthesis (from UDP-glucose)

1. UDP-glucose:NAD+ 6-oxidoreductase, EC 1.1.1.22
   H2O + 2 NAD + UDP-glucose <-> 3 H+ + 2 NADH + UDPglucuronate  (cytosol)
   Genes: NP_416532.1
2. UDP-N-acetyl-D-glucosamine 4-epimerase, EC 5.1.3.2
   UDP-N-acetylglucosamine <-> UDP-N-acetyl-D-galactosamine  (cytosol)
   Genes: NP_415280.3
Subsystem: teichuronic acid biosynthesis (B. subtilis 168)

1. ATP:acetate phosphotransferase, EC 2.7.2.15, 2.7.2.1
   ATP + Acetate <-> ADP + Acetylphosphate  (cytosol)
   Genes: NP_416799.1 or NP_416956.1 or NP_417585.2
Subsystem: glycine degradation (Stickland reaction)

1. Phosphonoacetate phosphonohydrolase, EC 3.11.1.2
   H2O + Fosfonet -> Phosphate + Acetate  (cytosol)
   Genes: NP_418532.1
Subsystem: phosphonoacetate degradation

1. L-Alanine:glyoxylate aminotransferase, EC 2.6.1.44
   Glyoxalate + L-Alanine -> Pyruvate + Glycine  (cytosol)
   Genes: NP_415818.1 or NP_417148.1 or YP_026169.1
Subsystem: glycine biosynthesis III

1. alanine racemase, EC 5.1.1.10, 5.1.1.1
   L-Alanine <-> D-Alanine  (cytosol)
   Genes: NP_415708.1 or NP_417317.1 or NP_418477.1
Subsystem: L-alanine degradation I

1. alanine racemase, EC 5.1.1.10, 5.1.1.1
   L-Alanine <-> D-Alanine  (cytosol)
   Genes: NP_415708.1 or NP_417317.1 or NP_418477.1
Subsystem: ansatrienin biosynthesis

1. alanine racemase, EC 5.1.1.10, 5.1.1.1
   L-Alanine <-> D-Alanine  (cytosol)
   Genes: NP_415708.1 or NP_417317.1 or NP_418477.1
Subsystem: PWY-8072

1. UDP-N-acetyl-D-glucosamine 4-epimerase, EC 5.1.3.2
   UDP-N-acetylglucosamine <-> UDP-N-acetyl-D-galactosamine  (cytosol)
   Genes: NP_415280.3
Subsystem: UDP-N-acetyl-D-galactosamine biosynthesis I

1. UDP-N-acetyl-D-glucosamine:NAD+ 6-oxidoreductase, EC 1.1.1.136
   H2O + 2 NAD + UDP-N-acetylglucosamine <-> 3 H+ + 2 NADH + UDP-N-acetyl-D-glucosaminouronate  (cytosol)
   Genes: YP_026254.1
Subsystem: UDP-2,3-diacetamido-2,3-dideoxy-alpha-D-mannuronate biosynthesis

1. UDP-N-acetyl-D-glucosamine:NAD+ 6-oxidoreductase, EC 1.1.1.136
   H2O + 2 NAD + UDP-N-acetylglucosamine <-> 3 H+ + 2 NADH + UDP-N-acetyl-D-glucosaminouronate  (cytosol)
   Genes: YP_026254.1
Subsystem: UDP-N-acetyl-alpha-D-galactosaminuronate biosynthesis

1. L-lysine carboxy-lyase (cadaverine-forming), EC 4.1.1.18
   H+ + L-Lysine -> CO2 + Cadaverine  (cytosol)
   Genes: NP_414728.1 or NP_415220.1 or NP_417440.4 or NP_418541.2 or NP_418555.1
Subsystem: PWY0-1601

1. L-lysine carboxy-lyase (cadaverine-forming), EC 4.1.1.18
   H+ + L-Lysine -> CO2 + Cadaverine  (cytosol)
   Genes: NP_414728.1 or NP_415220.1 or NP_417440.4 or NP_418541.2 or NP_418555.1
Subsystem: desferrioxamine E biosynthesis

1. L-lysine carboxy-lyase (cadaverine-forming), EC 4.1.1.18
   H+ + L-Lysine -> CO2 + Cadaverine  (cytosol)
   Genes: NP_414728.1 or NP_415220.1 or NP_417440.4 or NP_418541.2 or NP_418555.1
Subsystem: desferrioxamine B biosynthesis

1. L-lysine carboxy-lyase (cadaverine-forming), EC 4.1.1.18
   H+ + L-Lysine -> CO2 + Cadaverine  (cytosol)
   Genes: NP_414728.1 or NP_415220.1 or NP_417440.4 or NP_418541.2 or NP_418555.1
Subsystem: bisucaberin biosynthesis

1. ATP:L-aspartate 4-phosphotransferase, EC 2.7.2.4
   ATP + L-Aspartate <-> ADP + 4-Phospho-L-aspartate  (cytosol)
   Genes: NP_414543.1 or NP_418375.1
2. L-Aspartate-4-semialdehyde:NADP+ oxidoreductase (phosphorylating), EC 1.2.1.11
   Phosphate + NADP + L-Aspartate4-semialdehyde <-> H+ + NADPH + 4-Phospho-L-aspartate  (cytosol)
   Genes: NP_417891.1
Subsystem: spermidine biosynthesis II

1. ATP:L-aspartate 4-phosphotransferase, EC 2.7.2.4
   ATP + L-Aspartate <-> ADP + 4-Phospho-L-aspartate  (cytosol)
   Genes: NP_414543.1 or NP_418375.1
2. L-Aspartate-4-semialdehyde:NADP+ oxidoreductase (phosphorylating), EC 1.2.1.11
   Phosphate + NADP + L-Aspartate4-semialdehyde <-> H+ + NADPH + 4-Phospho-L-aspartate  (cytosol)
   Genes: NP_417891.1
Subsystem: grixazone biosynthesis

1. ATP:L-aspartate 4-phosphotransferase, EC 2.7.2.4
   ATP + L-Aspartate <-> ADP + 4-Phospho-L-aspartate  (cytosol)
   Genes: NP_414543.1 or NP_418375.1
2. L-Aspartate-4-semialdehyde:NADP+ oxidoreductase (phosphorylating), EC 1.2.1.11
   Phosphate + NADP + L-Aspartate4-semialdehyde <-> H+ + NADPH + 4-Phospho-L-aspartate  (cytosol)
   Genes: NP_417891.1
Subsystem: L-methionine biosynthesis IV

1. ATP:L-aspartate 4-phosphotransferase, EC 2.7.2.4
   ATP + L-Aspartate <-> ADP + 4-Phospho-L-aspartate  (cytosol)
   Genes: NP_414543.1 or NP_418375.1
2. L-Aspartate-4-semialdehyde:NADP+ oxidoreductase (phosphorylating), EC 1.2.1.11
   Phosphate + NADP + L-Aspartate4-semialdehyde <-> H+ + NADPH + 4-Phospho-L-aspartate  (cytosol)
   Genes: NP_417891.1
Subsystem: cremeomycin biosynthesis

1. ATP:L-aspartate 4-phosphotransferase, EC 2.7.2.4
   ATP + L-Aspartate <-> ADP + 4-Phospho-L-aspartate  (cytosol)
   Genes: NP_414543.1 or NP_418375.1
2. L-Aspartate-4-semialdehyde:NADP+ oxidoreductase (phosphorylating), EC 1.2.1.11
   Phosphate + NADP + L-Aspartate4-semialdehyde <-> H+ + NADPH + 4-Phospho-L-aspartate  (cytosol)
   Genes: NP_417891.1
Subsystem: PWY-6559-2

1. L-Aspartate:ammonia ligase (AMP-forming), EC 6.3.5.4
   NH3 + ATP + L-Aspartate -> PPi + 2 H+ + AMP + L-Asparagine  (cytosol)
   Genes: NP_415200.1 or NP_418200.1
Subsystem: L-asparagine biosynthesis II

1. L-Asparagine amidohydrolase, EC 3.5.1.1
   H2O + L-Asparagine -> NH3 + L-Aspartate  (cytosol)
   Genes: NP_417432.1
Subsystem: L-asparagine degradation I

1. L-Asparagine amidohydrolase, EC 3.5.1.1
   H2O + L-Asparagine -> NH3 + L-Aspartate  (cytosol)
   Genes: NP_417432.1
Subsystem: PWY-8402

1. L-aspartate 1-carboxy-lyase (beta-alanine-forming), EC 4.1.1.15
   H+ + L-Aspartate -> CO2 + beta-Alanine  (cytosol)
   Genes: NP_414673.1 or NP_416010.1 or NP_417974.1
Subsystem: beta-alanine biosynthesis III

1. L-Aspartate ammonia-lyase, EC 4.3.1.1
   L-Aspartate -> NH3 + Fumarate  (cytosol)
   Genes: NP_416128.1 or NP_418562.4
Subsystem: PWY-8419

1. L-Glutamate:L-cysteine gamma-ligase (ADP-forming), EC 6.3.2.2
   ATP + L-Glutamate + L-Cysteine -> Phosphate + H+ + ADP + gamma-Glutamylcysteine  (cytosol)
   Genes: NP_415113.1 or NP_417173.1
2. gamma-L-Glutamyl-L-cysteine:glycine ligase (ADP-forming), EC 6.3.2.3
   ATP + Glycine + gamma-Glutamylcysteine -> Phosphate + H+ + ADP + GSH  (cytosol)
   Genes: NP_417422.1
Subsystem: glutathione biosynthesis

1. L-Glutamate:L-cysteine gamma-ligase (ADP-forming), EC 6.3.2.2
   ATP + L-Glutamate + L-Cysteine -> Phosphate + H+ + ADP + gamma-Glutamylcysteine  (cytosol)
   Genes: NP_415113.1 or NP_417173.1
2. gamma-L-Glutamyl-L-cysteine:glycine ligase (ADP-forming), EC 6.3.2.3
   ATP + Glycine + gamma-Glutamylcysteine -> Phosphate + H+ + ADP + GSH  (cytosol)
   Genes: NP_417422.1
Subsystem: ophthalmate biosynthesis

1. Cytidine-5'-monophosphate phosphoribohydrolase, EC 3.2.2.10
   H2O + CMP <-> ribose-5-phosphate + Cytosine  (cytosol)
   Genes: NP_417275.1
2. Cytidine-5'-monophosphate phosphoribohydrolase, EC 3.2.2.10
   H2O + CMP <-> Cytosine + alpha-D-Ribose 5-phosphate  (cytosol)
   Genes: NP_417275.1
Subsystem: arginomycin biosynthesis

1. Cytidine-5'-monophosphate phosphoribohydrolase, EC 3.2.2.10
   H2O + CMP <-> ribose-5-phosphate + Cytosine  (cytosol)
   Genes: NP_417275.1
2. Cytidine-5'-monophosphate phosphoribohydrolase, EC 3.2.2.10
   H2O + CMP <-> Cytosine + alpha-D-Ribose 5-phosphate  (cytosol)
   Genes: NP_417275.1
Subsystem: blasticidin S biosynthesis